A KEGG organism pathway
Organism: Dyadobacter sandarakinus (Prokaryotes > Bacteria > Bacteroidota > Dyadobacter)
Projected from a reference pathway through KEGG orthologs, so not all of it need apply to this organism.
Only part of this genome's gene assignments is listed here. (part 1 of 2)

[Reaction sequence 1]
Step 1: Pyruvate <=> (S)-2-Acetolactate. (S)-2-Acetolactate + CO2 <=> 2 Pyruvate (R00226, EC 2.2.1.6). Catalysed by acetolactate synthase I/II/III large subunit: ilvB (HWI92_19605); acetolactate synthase I/III small subunit: ilvN (HWI92_19600).
Step 2: (S)-2-Acetolactate <=> 3-Hydroxy-3-methyl-2-oxobutanoic acid (R05071, EC 1.1.1.86). Catalysed by ketol-acid reductoisomerase: ilvC (HWI92_19595).
Step 3: 3-Hydroxy-3-methyl-2-oxobutanoic acid <=> (R)-2,3-Dihydroxy-3-methylbutanoate. (R)-2,3-Dihydroxy-3-methylbutanoate + NADP+ <=> 3-Hydroxy-3-methyl-2-oxobutanoic acid + NADPH + H+ (R04440, EC 1.1.1.86). Catalysed by ketol-acid reductoisomerase: ilvC.
  Alternative to steps 2-3: (S)-2-Acetolactate => (R)-2,3-Dihydroxy-3-methylbutanoate. (R)-2,3-Dihydroxy-3-methylbutanoate + NADP+ <=> (S)-2-Acetolactate + NADPH + H+ (R04439, EC 1.1.1.86). Catalysed by ketol-acid reductoisomerase: ilvC.
Step 4: (R)-2,3-Dihydroxy-3-methylbutanoate <=> 3-Methyl-2-oxobutanoic acid. (R)-2,3-Dihydroxy-3-methylbutanoate <=> 3-Methyl-2-oxobutanoic acid + H2O (R04441, EC 4.2.1.9). Catalysed by dihydroxy-acid dehydratase: ilvD (HWI92_19610).
Step 5: 3-Methyl-2-oxobutanoic acid <=> L-Valine. L-Valine + 2-Oxoglutarate <=> 3-Methyl-2-oxobutanoic acid + L-Glutamate (R01214, EC 2.6.1.42). Catalysed by branched-chain amino acid aminotransferase: HWI92_21525.
Step 6: New starting compound: 2-Oxobutanoate <=> (S)-2-Aceto-2-hydroxybutanoate. Pyruvate + 2-Oxobutanoate <=> (S)-2-Aceto-2-hydroxybutanoate + CO2 (R08648, EC 2.2.1.6). Catalysed by acetolactate synthase I/II/III large subunit: ilvB; acetolactate synthase I/III small subunit: ilvN.
Step 7: (S)-2-Aceto-2-hydroxybutanoate <=> (R)-3-Hydroxy-3-methyl-2-oxopentanoate (R05069, EC 1.1.1.86). Catalysed by ketol-acid reductoisomerase: ilvC.
Step 8: (R)-3-Hydroxy-3-methyl-2-oxopentanoate <=> (R)-2,3-Dihydroxy-3-methylpentanoate. (R)-2,3-Dihydroxy-3-methylpentanoate + NADP+ <=> (R)-3-Hydroxy-3-methyl-2-oxopentanoate + NADPH + H+ (R05068, EC 1.1.1.86). Catalysed by ketol-acid reductoisomerase: ilvC.
Step 9: (R)-2,3-Dihydroxy-3-methylpentanoate <=> (S)-3-Methyl-2-oxopentanoic acid. (R)-2,3-Dihydroxy-3-methylpentanoate <=> (S)-3-Methyl-2-oxopentanoic acid + H2O (R05070, EC 4.2.1.9). Catalysed by dihydroxy-acid dehydratase: ilvD.
Step 10: (S)-3-Methyl-2-oxopentanoic acid <=> L-Isoleucine. L-Isoleucine + 2-Oxoglutarate <=> (S)-3-Methyl-2-oxopentanoic acid + L-Glutamate (R02199, EC 2.6.1.42). Catalysed by branched-chain amino acid aminotransferase: HWI92_21525.

[Reaction sequence 2]
Step 1: 5-Phospho-alpha-D-ribose 1-diphosphate <=> 1-(5-Phospho-D-ribosyl)-ATP. 1-(5-Phospho-D-ribosyl)-ATP + Diphosphate <=> ATP + 5-Phospho-alpha-D-ribose 1-diphosphate (R01071, EC 2.4.2.17). Catalysed by ATP phosphoribosyltransferase: HWI92_05325.
Step 2: 1-(5-Phospho-D-ribosyl)-ATP <=> Phosphoribosyl-AMP. 1-(5-Phospho-D-ribosyl)-ATP + H2O <=> Phosphoribosyl-AMP + Diphosphate (R04035, EC 3.6.1.31). Catalysed by phosphoribosyl-AMP cyclohydrolase / phosphoribosyl-ATP pyrophosphohydrolase: HWI92_16490.
Step 3: Phosphoribosyl-AMP <=> 5-(5-Phospho-D-ribosylaminoformimino)-1-(5-phosphoribosyl)-imidazole-4-carboxamide. Phosphoribosyl-AMP + H2O <=> 5-(5-Phospho-D-ribosylaminoformimino)-1-(5-phosphoribosyl)-imidazole-4-carboxamide (R04037, EC 3.5.4.19). Catalysed by phosphoribosyl-AMP cyclohydrolase / phosphoribosyl-ATP pyrophosphohydrolase: HWI92_16490.
Step 4: 5-(5-Phospho-D-ribosylaminoformimino)-1-(5-phosphoribosyl)-imidazole-4-carboxamide <=> N-(5'-Phospho-D-1'-ribulosylformimino)-5-amino-1-(5''-phospho-D-ribosyl)-4-imidazolecarboxamide (R04640, EC 5.3.1.16). Catalysed by phosphoribosylformimino-5-aminoimidazole carboxamide ribotide isomerase: hisA (HWI92_16480).
Step 5: N-(5'-Phospho-D-1'-ribulosylformimino)-5-amino-1-(5''-phospho-D-ribosyl)-4-imidazolecarboxamide <=> D-erythro-1-(Imidazol-4-yl)glycerol 3-phosphate. N-(5'-Phospho-D-1'-ribulosylformimino)-5-amino-1-(5''-phospho-D-ribosyl)-4-imidazolecarboxamide + L-Glutamine <=> D-erythro-1-(Imidazol-4-yl)glycerol 3-phosphate + 1-(5'-Phosphoribosyl)-5-amino-4-imidazolecarboxamide + L-Glutamate (R04558, EC 4.3.2.10). Catalysed by imidazole glycerol-phosphate synthase subunit HisF: hisF (HWI92_16485); imidazole glycerol-phosphate synthase subunit HisH: hisH (HWI92_16475).
Step 6: D-erythro-1-(Imidazol-4-yl)glycerol 3-phosphate <=> 3-(Imidazol-4-yl)-2-oxopropyl phosphate. D-erythro-1-(Imidazol-4-yl)glycerol 3-phosphate <=> 3-(Imidazol-4-yl)-2-oxopropyl phosphate + H2O (R03457, EC 4.2.1.19). Catalysed by imidazoleglycerol-phosphate dehydratase / histidinol-phosphatase: hisB (HWI92_23120).
Step 7: 3-(Imidazol-4-yl)-2-oxopropyl phosphate <=> L-Histidinol phosphate. L-Histidinol phosphate + 2-Oxoglutarate <=> 3-(Imidazol-4-yl)-2-oxopropyl phosphate + L-Glutamate (R03243, EC 2.6.1.9). Catalysed by histidinol-phosphate aminotransferase: HWI92_05135, hisC (HWI92_05335), HWI92_24430.
Step 8: L-Histidinol phosphate <=> L-Histidinol. L-Histidinol phosphate + H2O <=> L-Histidinol + Orthophosphate (R03013, EC 3.1.3.15). Catalysed by imidazoleglycerol-phosphate dehydratase / histidinol-phosphatase: hisB.
Step 9: L-Histidinol <=> L-Histidinal. L-Histidinol + NAD+ <=> L-Histidinal + NADH + H+ (R03012, EC 1.1.1.23). Catalysed by histidinol dehydrogenase: hisD (HWI92_05330).
Step 10: L-Histidinal <=> L-Histidine. L-Histidinal + H2O + NAD+ <=> L-Histidine + NADH + H+ (R01163, EC 1.1.1.23). Catalysed by histidinol dehydrogenase: hisD.

[Reaction sequence 3 (genes listed for only part of it)]
Step 1: L-Glutamate <=> L-Glutamyl-tRNA(Glu). tRNA(Glu) + L-Glutamate + ATP <=> L-Glutamyl-tRNA(Glu) + Diphosphate + AMP (R05578, EC 6.1.1.17). Catalysed by glutamyl-tRNA synthetase: HWI92_16415.
Step 2: L-Glutamyl-tRNA(Glu) <=> (S)-4-Amino-5-oxopentanoate. L-Glutamyl-tRNA(Glu) + NADPH + H+ <=> (S)-4-Amino-5-oxopentanoate + tRNA(Glu) + NADP+ (R04109, EC 1.2.1.70). Catalysed by glutamyl-tRNA reductase: HWI92_09305.
Step 3: (S)-4-Amino-5-oxopentanoate <=> 5-Aminolevulinate. 5-Aminolevulinate <=> (S)-4-Amino-5-oxopentanoate (R02272, EC 5.4.3.8). Catalysed by glutamate-1-semialdehyde 2,1-aminomutase: hemL (HWI92_05295).
Step 4: 5-Aminolevulinate <=> Porphobilinogen. 2 5-Aminolevulinate <=> Porphobilinogen + 2 H2O (R00036, EC 4.2.1.24). Catalysed by porphobilinogen synthase: hemB (HWI92_18600).
Step 5: Porphobilinogen <=> Hydroxymethylbilane. 4 Porphobilinogen + H2O <=> Hydroxymethylbilane + 4 Ammonia (R00084, EC 2.5.1.61). Catalysed by hydroxymethylbilane synthase: hemC (HWI92_21675).
Step 6: Hydroxymethylbilane <=> Uroporphyrinogen III. Hydroxymethylbilane <=> Uroporphyrinogen III + H2O (R03165, EC 4.2.1.75). Catalysed by uroporphyrinogen-III synthase: HWI92_23180.
Step 7: Uroporphyrinogen III <=> Coproporphyrinogen III. Uroporphyrinogen III <=> Coproporphyrinogen III + 4 CO2 (R03197, EC 4.1.1.37). Catalysed by uroporphyrinogen decarboxylase: hemE (HWI92_20925).
Step 8: Coproporphyrinogen III <=> Protoporphyrinogen IX. Coproporphyrinogen III + Oxygen <=> Protoporphyrinogen IX + 2 CO2 + 2 H2O (R03220, EC 1.3.3.3). Catalysed by coproporphyrinogen III oxidase: hemF (HWI92_01545). Alternatively: Coproporphyrinogen III + 2 S-Adenosyl-L-methionine <=> Protoporphyrinogen IX + 2 CO2 + 2 L-Methionine + 2 5'-Deoxyadenosine (R06895, EC 1.3.98.3). Catalysed by oxygen-independent coproporphyrinogen III oxidase: hemN (HWI92_08330).
Step 9: Protoporphyrinogen IX => Protoporphyrin. Reaction R03222 or R09489 or R12605.
Step 10: Protoporphyrin <=> Heme. Protoporphyrin + Fe2+ <=> Heme + 2 H+ (R00310, EC 4.98.1.1). Catalysed by protoporphyrin/coproporphyrin ferrochelatase: hemH (HWI92_15700).

[Reaction sequence 4]
Step 1: D-Glyceraldehyde 3-phosphate + Pyruvate <=> 1-Deoxy-D-xylulose 5-phosphate. Pyruvate + D-Glyceraldehyde 3-phosphate <=> 1-Deoxy-D-xylulose 5-phosphate + CO2 (R05636, EC 2.2.1.7). Catalysed by 1-deoxy-D-xylulose-5-phosphate synthase: HWI92_19400.
Step 2: 1-Deoxy-D-xylulose 5-phosphate <=> 2-C-Methyl-D-erythritol 4-phosphate. 2-C-Methyl-D-erythritol 4-phosphate + NADP+ <=> 1-Deoxy-D-xylulose 5-phosphate + NADPH + H+ (R05688, EC 1.1.1.267). Catalysed by 1-deoxy-D-xylulose-5-phosphate reductoisomerase: HWI92_19235.
Step 3: 2-C-Methyl-D-erythritol 4-phosphate <=> 4-(Cytidine 5'-diphospho)-2-C-methyl-D-erythritol. 2-C-Methyl-D-erythritol 4-phosphate + CTP <=> 4-(Cytidine 5'-diphospho)-2-C-methyl-D-erythritol + Diphosphate (R05633, EC 2.7.7.60). Catalysed by 2-C-methyl-D-erythritol 4-phosphate cytidylyltransferase: HWI92_21765.
Step 4: 4-(Cytidine 5'-diphospho)-2-C-methyl-D-erythritol <=> 2-Phospho-4-(cytidine 5'-diphospho)-2-C-methyl-D-erythritol. 4-(Cytidine 5'-diphospho)-2-C-methyl-D-erythritol + ATP <=> 2-Phospho-4-(cytidine 5'-diphospho)-2-C-methyl-D-erythritol + ADP (R05634, EC 2.7.1.148). Catalysed by 4-diphosphocytidyl-2-C-methyl-D-erythritol kinase: HWI92_17380.
Step 5: 2-Phospho-4-(cytidine 5'-diphospho)-2-C-methyl-D-erythritol <=> 2-C-Methyl-D-erythritol 2,4-cyclodiphosphate. 2-Phospho-4-(cytidine 5'-diphospho)-2-C-methyl-D-erythritol <=> 2-C-Methyl-D-erythritol 2,4-cyclodiphosphate + CMP (R05637, EC 4.6.1.12). Catalysed by 2-C-methyl-D-erythritol 2,4-cyclodiphosphate synthase: HWI92_14095.
Step 6: 2-C-Methyl-D-erythritol 2,4-cyclodiphosphate <=> 1-Hydroxy-2-methyl-2-butenyl 4-diphosphate. 2-C-Methyl-D-erythritol 2,4-cyclodiphosphate + 2 Reduced ferredoxin <=> 1-Hydroxy-2-methyl-2-butenyl 4-diphosphate + H2O + 2 Oxidized ferredoxin (R08689, EC 1.17.7.1). Catalysed by (E)-4-hydroxy-3-methylbut-2-enyl-diphosphate synthase: ispG (HWI92_03220). Alternatively: 1-Hydroxy-2-methyl-2-butenyl 4-diphosphate + H2O + Oxidized flavodoxin <=> 2-C-Methyl-D-erythritol 2,4-cyclodiphosphate + Reduced flavodoxin (R10859, EC 1.17.7.3). Catalysed by (E)-4-hydroxy-3-methylbut-2-enyl-diphosphate synthase: ispG.
Step 7: 1-Hydroxy-2-methyl-2-butenyl 4-diphosphate <=> Isopentenyl diphosphate. 1-Hydroxy-2-methyl-2-butenyl 4-diphosphate + 2 Reduced ferredoxin + 2 H+ <=> Isopentenyl diphosphate + 2 Oxidized ferredoxin + H2O (R05884, EC 1.17.7.4). Catalysed by 4-hydroxy-3-methylbut-2-en-1-yl diphosphate reductase: HWI92_19725.
Step 8: Isopentenyl diphosphate <=> Dimethylallyl diphosphate (R01123, EC 5.3.3.2). Catalysed by isopentenyl-diphosphate Delta-isomerase: idi (HWI92_08670).

[Reaction sequence 5]
Step 1: L-Aspartate <=> 4-Phospho-L-aspartate. ATP + L-Aspartate <=> ADP + 4-Phospho-L-aspartate (R00480, EC 2.7.2.4). Catalysed by aspartate kinase: HWI92_18875; bifunctional aspartokinase / homoserine dehydrogenase 1: thrA (HWI92_14860).
Step 2: 4-Phospho-L-aspartate <=> L-Aspartate 4-semialdehyde. L-Aspartate 4-semialdehyde + Orthophosphate + NADP+ <=> 4-Phospho-L-aspartate + NADPH + H+ (R02291, EC 1.2.1.11). Catalysed by aspartate-semialdehyde dehydrogenase: HWI92_18455.
Step 3: L-Aspartate 4-semialdehyde <=> (2S,4S)-4-Hydroxy-2,3,4,5-tetrahydrodipicolinate. L-Aspartate 4-semialdehyde + Pyruvate <=> (2S,4S)-4-Hydroxy-2,3,4,5-tetrahydrodipicolinate + H2O (R10147, EC 4.3.3.7). Catalysed by 4-hydroxy-tetrahydrodipicolinate synthase: HWI92_12465, HWI92_17935.
Step 4: (2S,4S)-4-Hydroxy-2,3,4,5-tetrahydrodipicolinate <=> 2,3,4,5-Tetrahydrodipicolinate. 2,3,4,5-Tetrahydrodipicolinate + NAD+ + H2O <=> (2S,4S)-4-Hydroxy-2,3,4,5-tetrahydrodipicolinate + NADH + H+ (R04198, EC 1.17.1.8). Catalysed by 4-hydroxy-tetrahydrodipicolinate reductase: dapB (HWI92_01065). Alternatively: 2,3,4,5-Tetrahydrodipicolinate + NADP+ + H2O <=> (2S,4S)-4-Hydroxy-2,3,4,5-tetrahydrodipicolinate + NADPH + H+ (R04199, EC 1.17.1.8). Catalysed by 4-hydroxy-tetrahydrodipicolinate reductase: dapB.
Step 5: 2,3,4,5-Tetrahydrodipicolinate <=> LL-2,6-Diaminoheptanedioate. LL-2,6-Diaminoheptanedioate + 2-Oxoglutarate <=> 2,3,4,5-Tetrahydrodipicolinate + L-Glutamate + H2O (R07613, EC 2.6.1.83). Catalysed by LL-diaminopimelate aminotransferase: HWI92_14815.
Step 6: LL-2,6-Diaminoheptanedioate <=> meso-2,6-Diaminoheptanedioate (R02735, EC 5.1.1.7). Catalysed by diaminopimelate epimerase: HWI92_12590.
Step 7: meso-2,6-Diaminoheptanedioate <=> L-Lysine. meso-2,6-Diaminoheptanedioate <=> L-Lysine + CO2 (R00451, EC 4.1.1.20). Catalysed by diaminopimelate decarboxylase: lysA (HWI92_14005).

[Reaction sequence 6]
Step 1: Chorismate <=> Anthranilate. Chorismate + Ammonia <=> Anthranilate + Pyruvate + H2O (R00985, EC 4.1.3.27). Catalysed by anthranilate synthase component I: HWI92_19020; anthranilate synthase component II: HWI92_19015. Alternatively: Chorismate + L-Glutamine <=> Anthranilate + Pyruvate + L-Glutamate (R00986, EC 4.1.3.27). Catalysed by anthranilate synthase component I: HWI92_19020; anthranilate synthase component II: HWI92_19015.
Step 2: Anthranilate <=> N-(5-Phospho-D-ribosyl)anthranilate. N-(5-Phospho-D-ribosyl)anthranilate + Diphosphate <=> Anthranilate + 5-Phospho-alpha-D-ribose 1-diphosphate (R01073, EC 2.4.2.18). Catalysed by anthranilate phosphoribosyltransferase: trpD (HWI92_19010).
Step 3: N-(5-Phospho-D-ribosyl)anthranilate <=> 1-(2-Carboxyphenylamino)-1-deoxy-D-ribulose 5-phosphate (R03509, EC 5.3.1.24). Catalysed by phosphoribosylanthranilate isomerase: HWI92_19000, HWI92_23515.
Step 4: 1-(2-Carboxyphenylamino)-1-deoxy-D-ribulose 5-phosphate <=> Indoleglycerol phosphate. 1-(2-Carboxyphenylamino)-1-deoxy-D-ribulose 5-phosphate <=> Indoleglycerol phosphate + CO2 + H2O (R03508, EC 4.1.1.48). Catalysed by indole-3-glycerol phosphate synthase: trpC (HWI92_19005).
Step 5: Indoleglycerol phosphate <=> L-Tryptophan. L-Serine + Indoleglycerol phosphate <=> L-Tryptophan + D-Glyceraldehyde 3-phosphate + H2O (R02722, EC 4.2.1.20). Catalysed by tryptophan synthase alpha chain: HWI92_18980; tryptophan synthase beta chain: trpB (HWI92_18995).

[Reaction sequence 7]
Step 1: L-Aspartate <=> 4-Phospho-L-aspartate. Reaction R00480 (HWI92_18875, thrA), as in step 1 of reaction sequence 5.
Step 2: 4-Phospho-L-aspartate <=> L-Aspartate 4-semialdehyde. Reaction R02291 (HWI92_18455), as in step 2 of reaction sequence 5.
Step 3: L-Aspartate 4-semialdehyde <=> L-Homoserine. L-Homoserine + NAD+ <=> L-Aspartate 4-semialdehyde + NADH + H+ (R01773, EC 1.1.1.3). Catalysed by bifunctional aspartokinase / homoserine dehydrogenase 1: thrA. Alternatively: L-Homoserine + NADP+ <=> L-Aspartate 4-semialdehyde + NADPH + H+ (R01775, EC 1.1.1.3). Catalysed by bifunctional aspartokinase / homoserine dehydrogenase 1: thrA.
Step 4: L-Homoserine <=> O-Phospho-L-homoserine. ATP + L-Homoserine <=> ADP + O-Phospho-L-homoserine (R01771, EC 2.7.1.39). Catalysed by homoserine kinase: HWI92_14850.
Step 5: O-Phospho-L-homoserine <=> L-Threonine. O-Phospho-L-homoserine + H2O <=> L-Threonine + Orthophosphate (R01466, EC 4.2.3.1). Catalysed by threonine synthase: thrC (HWI92_18945).

[Reaction sequence 8 (genes listed for only part of it)]
Step 1: Geranylgeranyl diphosphate <=> Prephytoene diphosphate. 2 Geranylgeranyl diphosphate <=> Diphosphate + Prephytoene diphosphate (R02065, EC 2.5.1.32). Catalysed by 15-cis-phytoene synthase: HWI92_08665.
Step 2: Prephytoene diphosphate <=> 15-cis-Phytoene. Prephytoene diphosphate <=> Diphosphate + 15-cis-Phytoene (R04218, EC 2.5.1.32). Catalysed by 15-cis-phytoene synthase: HWI92_08665.
Step 3: 15-cis-Phytoene <=> 15,9'-dicis-Phytofluene. Reaction R09653.
Step 4: 15,9'-dicis-Phytofluene <=> 9,15,9'-tricis-zeta-Carotene. Reaction R09654.
Step 5: 9,15,9'-tricis-zeta-Carotene <=> 9,9'-dicis-zeta-Carotene. Reaction R09655.
Step 6: 9,9'-dicis-zeta-Carotene <=> 7,9,9'-tricis-Neurosporene. Reaction R09656.
Step 7: 7,9,9'-tricis-Neurosporene <=> 7,9,7',9'-tetracis-Lycopene. Reaction R09658.
Step 8: 7,9,7',9'-tetracis-Lycopene <=> Lycopene. Reaction R07512.
Step 9: From the product of step 2: 15-cis-Phytoene <=> all-trans-Phytofluene. 15-cis-Phytoene + Acceptor <=> all-trans-Phytofluene + Reduced acceptor (R09692, EC 1.3.99.28, 1.3.99.29, 1.3.99.31). Catalysed by phytoene desaturase: crtI (HWI92_08660).
Step 10: all-trans-Phytofluene <=> all-trans-zeta-Carotene. all-trans-Phytofluene + Acceptor <=> all-trans-zeta-Carotene + Reduced acceptor (R04787, EC 1.3.99.28, 1.3.99.29, 1.3.99.31). Catalysed by phytoene desaturase: crtI.
Step 11: all-trans-zeta-Carotene <=> all-trans-Neurosporene. all-trans-zeta-Carotene + Reduced acceptor + Oxygen <=> all-trans-Neurosporene + 2 H2O + Acceptor (R04798, EC 1.3.99.26, 1.3.99.28, 1.3.99.31). Catalysed by phytoene desaturase: crtI.
Step 12: all-trans-Neurosporene <=> Lycopene. all-trans-Neurosporene + Reduced acceptor + Oxygen <=> Lycopene + Acceptor + 2 H2O (R04800, EC 1.3.99.26, 1.3.99.31). Catalysed by phytoene desaturase: crtI.

[Reaction sequence 9]
Step 1: 3-Methyl-2-oxobutanoic acid + Acetyl-CoA <=> alpha-Isopropylmalate. alpha-Isopropylmalate + CoA <=> Acetyl-CoA + 3-Methyl-2-oxobutanoic acid + H2O (R01213, EC 2.3.3.13). Catalysed by 2-isopropylmalate synthase: HWI92_19535.
Step 2: alpha-Isopropylmalate <=> (2R,3S)-3-Isopropylmalate. alpha-Isopropylmalate <=> 2-Isopropylmaleate + H2O (R03968, EC 4.2.1.33). Catalysed by 3-isopropylmalate/(R)-2-methylmalate dehydratase large subunit: leuC (HWI92_19560); 3-isopropylmalate/(R)-2-methylmalate dehydratase small subunit: leuD (HWI92_19550). Then: (2R,3S)-3-Isopropylmalate <=> 2-Isopropylmaleate + H2O (R04001, EC 4.2.1.33). Catalysed by 3-isopropylmalate/(R)-2-methylmalate dehydratase large subunit: leuC; 3-isopropylmalate/(R)-2-methylmalate dehydratase small subunit: leuD.
Step 3: (2R,3S)-3-Isopropylmalate => 4-Methyl-2-oxopentanoate. (2R,3S)-3-Isopropylmalate + NAD+ <=> (2S)-2-Isopropyl-3-oxosuccinate + NADH + H+ (R04426, EC 1.1.1.85). Catalysed by 3-isopropylmalate dehydrogenase: leuB (HWI92_19540). Then: 4-Methyl-2-oxopentanoate + CO2 <=> (2S)-2-Isopropyl-3-oxosuccinate (R01652). Non-enzymatic.

[Reaction sequence 10]
Step 1: D-Glucose 1-phosphate <=> dTDP-glucose. dTTP + D-Glucose 1-phosphate <=> Diphosphate + dTDP-glucose (R02328, EC 2.7.7.24). Catalysed by glucose-1-phosphate thymidylyltransferase: rfbA (HWI92_23255).
Step 2: dTDP-glucose <=> dTDP-4-oxo-6-deoxy-D-glucose. dTDP-glucose <=> dTDP-4-oxo-6-deoxy-D-glucose + H2O (R06513, EC 4.2.1.46). Catalysed by dTDP-glucose 4,6-dehydratase: HWI92_14215, rfbB (HWI92_23260).
Step 3: dTDP-4-oxo-6-deoxy-D-glucose <=> dTDP-4-dehydro-beta-L-rhamnose (R06514, EC 5.1.3.13). Catalysed by dTDP-4-dehydrorhamnose 3,5-epimerase: rfbC (HWI92_14015).
Step 4: dTDP-4-dehydro-beta-L-rhamnose <=> dTDP-L-rhamnose. dTDP-L-rhamnose + NADP+ <=> dTDP-4-dehydro-beta-L-rhamnose + NADPH + H+ (R02777, EC 1.1.1.133). Catalysed by dTDP-4-dehydrorhamnose reductase: rfbD (HWI92_00220), HWI92_21915.

[Reaction sequence 11]
Step 1: Dimethylallyl diphosphate + Isopentenyl diphosphate <=> Geranyl diphosphate. Dimethylallyl diphosphate + Isopentenyl diphosphate <=> Diphosphate + Geranyl diphosphate (R01658, EC 2.5.1.1). Catalysed by geranylgeranyl diphosphate synthase, type II: HWI92_19790.
Step 2: Geranyl diphosphate + Isopentenyl diphosphate <=> trans,trans-Farnesyl diphosphate. Geranyl diphosphate + Isopentenyl diphosphate <=> Diphosphate + trans,trans-Farnesyl diphosphate (R02003, EC 2.5.1.10). Catalysed by geranylgeranyl diphosphate synthase, type II: HWI92_19790.
Step 3: trans,trans-Farnesyl diphosphate + Isopentenyl diphosphate <=> Geranylgeranyl diphosphate. trans,trans-Farnesyl diphosphate + Isopentenyl diphosphate <=> Diphosphate + Geranylgeranyl diphosphate (R02061, EC 2.5.1.29). Catalysed by geranylgeranyl diphosphate synthase, type II: HWI92_19790.

[Reaction sequence 12 (genes listed for only part of it)]
Step 1: GTP <=> 2,5-Diamino-6-(5-phospho-D-ribosylamino)pyrimidin-4(3H)-one. GTP + 4 H2O <=> Formate + 2,5-Diamino-6-(5-phospho-D-ribosylamino)pyrimidin-4(3H)-one + 2 Orthophosphate (R00425, EC 3.5.4.25). Catalysed by 3,4-dihydroxy 2-butanone 4-phosphate synthase / GTP cyclohydrolase II: HWI92_17860.
Step 2: 2,5-Diamino-6-(5-phospho-D-ribosylamino)pyrimidin-4(3H)-one <=> 5-Amino-6-(5'-phosphoribosylamino)uracil. 2,5-Diamino-6-(5-phospho-D-ribosylamino)pyrimidin-4(3H)-one + H2O <=> 5-Amino-6-(5'-phosphoribosylamino)uracil + Ammonia (R03459, EC 3.5.4.26). Catalysed by diaminohydroxyphosphoribosylaminopyrimidine deaminase / 5-amino-6-(5-phosphoribosylamino)uracil reductase: ribD (HWI92_16150).
Step 3: 5-Amino-6-(5'-phosphoribosylamino)uracil <=> 5-Amino-6-(5'-phospho-D-ribitylamino)uracil. 5-Amino-6-(5'-phospho-D-ribitylamino)uracil + NADP+ <=> 5-Amino-6-(5'-phosphoribosylamino)uracil + NADPH + H+ (R03458, EC 1.1.1.193). Catalysed by diaminohydroxyphosphoribosylaminopyrimidine deaminase / 5-amino-6-(5-phosphoribosylamino)uracil reductase: ribD.
Step 4: 5-Amino-6-(5'-phospho-D-ribitylamino)uracil <=> 5-Amino-6-(1-D-ribitylamino)uracil. Reaction R07280.
Step 5: New starting compound: D-Ribulose 5-phosphate <=> L-3,4-Dihydroxybutan-2-one 4-phosphate. D-Ribulose 5-phosphate <=> L-3,4-Dihydroxybutan-2-one 4-phosphate + Formate (R07281, EC 4.1.99.12). Catalysed by 3,4-dihydroxy 2-butanone 4-phosphate synthase / GTP cyclohydrolase II: HWI92_17860.
Step 6: 5-Amino-6-(1-D-ribitylamino)uracil + L-3,4-Dihydroxybutan-2-one 4-phosphate <=> 6,7-Dimethyl-8-(D-ribityl)lumazine. 5-Amino-6-(1-D-ribitylamino)uracil + L-3,4-Dihydroxybutan-2-one 4-phosphate <=> 6,7-Dimethyl-8-(D-ribityl)lumazine + 2 H2O + Orthophosphate (R04457, EC 2.5.1.78). Catalysed by 6,7-dimethyl-8-ribityllumazine synthase: HWI92_18880.
Step 7: 6,7-Dimethyl-8-(D-ribityl)lumazine <=> Riboflavin. 2 6,7-Dimethyl-8-(D-ribityl)lumazine <=> Riboflavin + 5-Amino-6-(1-D-ribitylamino)uracil (R00066, EC 2.5.1.9). Catalysed by riboflavin synthase: HWI92_23125.
Step 8: Riboflavin <=> FMN. ATP + Riboflavin <=> ADP + FMN (R00549, EC 2.7.1.26). Catalysed by riboflavin kinase / FMN adenylyltransferase: HWI92_06150.
Step 9: FMN <=> FAD. ATP + FMN <=> Diphosphate + FAD (R00161, EC 2.7.7.2). Catalysed by riboflavin kinase / FMN adenylyltransferase: HWI92_06150.

[Reaction sequence 13 (genes listed for only part of it)]
Step 1: Chorismate <=> Isochorismate (R01717, EC 5.4.4.2). Catalysed by isochorismate synthase: HWI92_12360.
Step 2: Isochorismate <=> 2-Succinyl-5-enolpyruvyl-6-hydroxy-3-cyclohexene-1-carboxylate. Isochorismate + 2-Oxoglutarate <=> 2-Succinyl-5-enolpyruvyl-6-hydroxy-3-cyclohexene-1-carboxylate + CO2 (R08165, EC 2.2.1.9). Catalysed by 2-succinyl-5-enolpyruvyl-6-hydroxy-3-cyclohexene-1-carboxylate synthase: menD (HWI92_05730).
Step 3: 2-Succinyl-5-enolpyruvyl-6-hydroxy-3-cyclohexene-1-carboxylate <=> (1R,6R)-6-Hydroxy-2-succinylcyclohexa-2,4-diene-1-carboxylate. Reaction R08166.
Step 4: (1R,6R)-6-Hydroxy-2-succinylcyclohexa-2,4-diene-1-carboxylate <=> 2-Succinylbenzoate. 2-Succinylbenzoate + H2O <=> (1R,6R)-6-Hydroxy-2-succinylcyclohexa-2,4-diene-1-carboxylate (R04031, EC 4.2.1.113). Catalysed by o-succinylbenzoate synthase: HWI92_01540.
Step 5: 2-Succinylbenzoate <=> 2-Succinylbenzoyl-CoA. ATP + 2-Succinylbenzoate + CoA <=> AMP + Diphosphate + 2-Succinylbenzoyl-CoA (R04030, EC 6.2.1.26). Catalysed by o-succinylbenzoate---CoA ligase: HWI92_02815.
Step 6: 2-Succinylbenzoyl-CoA <=> 1,4-Dihydroxy-2-naphthoyl-CoA. 2-Succinylbenzoyl-CoA <=> 1,4-Dihydroxy-2-naphthoyl-CoA + H2O (R07263, EC 4.1.3.36). Catalysed by naphthoate synthase: menB (HWI92_02810).
Step 7: 1,4-Dihydroxy-2-naphthoyl-CoA <=> 1,4-Dihydroxy-2-naphthoate. 1,4-Dihydroxy-2-naphthoyl-CoA + H2O <=> 1,4-Dihydroxy-2-naphthoate + CoA (R07262, EC 3.1.2.28). Catalysed by 1,4-dihydroxy-2-naphthoyl-CoA hydrolase: HWI92_12355.
Step 8: 1,4-Dihydroxy-2-naphthoate + all-trans-Polyprenyl diphosphate <=> Demethylmenaquinol. all-trans-Polyprenyl diphosphate + 1,4-Dihydroxy-2-naphthoate <=> Demethylmenaquinol + Diphosphate + CO2 (R10757, EC 2.5.1.74). Catalysed by 1,4-dihydroxy-2-naphthoate polyprenyltransferase: HWI92_24210.
Step 9: Demethylmenaquinol <=> Menaquinol. Demethylmenaquinol + S-Adenosyl-L-methionine <=> Menaquinol + S-Adenosyl-L-homocysteine (R09736, EC 2.1.1.163). Catalysed by demethylmenaquinone methyltransferase / 2-methoxy-6-polyprenyl-1,4-benzoquinol methylase: ubiE (HWI92_18500).

[Reaction sequence 14 (genes listed for only part of it)]
Step 1: L-Glutamyl-tRNA(Glu) <=> (S)-4-Amino-5-oxopentanoate. Reaction R04109 (HWI92_09305), as in step 2 of reaction sequence 3.
Step 2: (S)-4-Amino-5-oxopentanoate <=> 5-Aminolevulinate. Reaction R02272 (hemL), as in step 3 of reaction sequence 3.
Step 3: 5-Aminolevulinate <=> Porphobilinogen. Reaction R00036 (hemB), as in step 4 of reaction sequence 3.
Step 4: Porphobilinogen <=> Hydroxymethylbilane. Reaction R00084 (hemC), as in step 5 of reaction sequence 3.
Step 5: Hydroxymethylbilane <=> Uroporphyrinogen III. Reaction R03165 (HWI92_23180), as in step 6 of reaction sequence 3.
Step 6: Uroporphyrinogen III <=> Precorrin 2. 2 S-Adenosyl-L-methionine + Uroporphyrinogen III <=> 2 S-Adenosyl-L-homocysteine + Precorrin 2 (R03194, EC 2.1.1.107). Catalysed by uroporphyrin-III C-methyltransferase: cobA (HWI92_06520), cobA (HWI92_24470).
Step 7: Precorrin 2 <=> Sirohydrochlorin. Precorrin 2 + NAD+ <=> Sirohydrochlorin + NADH + H+ (R03947, EC 1.3.1.76). Catalysed by precorrin-2 dehydrogenase: HWI92_13985.
Step 8: Sirohydrochlorin <=> Siroheme. Reaction R02864.

[Reaction sequence 15 (genes listed for only part of it)]
Step 1: Phosphoenolpyruvate + D-Erythrose 4-phosphate <=> 2-Dehydro-3-deoxy-D-arabino-heptonate 7-phosphate. Reaction R01826.
Step 2: 2-Dehydro-3-deoxy-D-arabino-heptonate 7-phosphate <=> 3-Dehydroquinate. 2-Dehydro-3-deoxy-D-arabino-heptonate 7-phosphate <=> 3-Dehydroquinate + Orthophosphate (R03083, EC 4.2.3.4). Catalysed by 3-dehydroquinate synthase: aroB (HWI92_18660), HWI92_23310.
Step 3: 3-Dehydroquinate <=> 3-Dehydroshikimate. 3-Dehydroquinate <=> 3-Dehydroshikimate + H2O (R03084, EC 4.2.1.10). Catalysed by 3-dehydroquinate dehydratase II: aroQ (HWI92_23660).
Step 4: 3-Dehydroshikimate <=> Shikimate. Reaction R02413.
Step 5: Shikimate <=> Shikimate 3-phosphate. ATP + Shikimate <=> ADP + Shikimate 3-phosphate (R02412, EC 2.7.1.71). Catalysed by shikimate kinase: HWI92_01115.
Step 6: Shikimate 3-phosphate <=> 5-O-(1-Carboxyvinyl)-3-phosphoshikimate. Phosphoenolpyruvate + Shikimate 3-phosphate <=> Orthophosphate + 5-O-(1-Carboxyvinyl)-3-phosphoshikimate (R03460, EC 2.5.1.19). Catalysed by 3-phosphoshikimate 1-carboxyvinyltransferase: HWI92_12970.
Step 7: 5-O-(1-Carboxyvinyl)-3-phosphoshikimate <=> Chorismate. 5-O-(1-Carboxyvinyl)-3-phosphoshikimate <=> Chorismate + Orthophosphate (R01714, EC 4.2.3.5). Catalysed by chorismate synthase: aroC (HWI92_17595).

[Reaction sequence 16 (genes listed for only part of it)]
Step 1: Acetyl-CoA + Oxaloacetate <=> Citrate. Citrate + CoA <=> Acetyl-CoA + H2O + Oxaloacetate (R00351, EC 2.3.3.1). Catalysed by citrate synthase: HWI92_08185.
Step 2: Citrate <=> cis-Aconitate. Citrate <=> cis-Aconitate + H2O (R01325, EC 4.2.1.3). Catalysed by aconitate hydratase A / 2-methylisocitrate dehydratase: HWI92_02845.
Step 3: cis-Aconitate <=> Isocitrate. Isocitrate <=> cis-Aconitate + H2O (R01900, EC 4.2.1.3). Catalysed by aconitate hydratase A / 2-methylisocitrate dehydratase: HWI92_02845.
Step 4: Isocitrate <=> Glyoxylate. Reaction R00479.
Step 5: Acetyl-CoA + Glyoxylate => (S)-Malate. Reaction R00472 or R00473 then R10612.
Step 6: (S)-Malate <=> Oxaloacetate. (S)-Malate + NAD+ <=> Oxaloacetate + NADH + H+ (R00342, EC 1.1.1.37). Catalysed by malate dehydrogenase: mdh (HWI92_15540).

[Reaction sequence 17 (genes listed for only part of it)]
Step 1: L-Valine <=> 3-Methyl-2-oxobutanoic acid. Reaction R01214 (HWI92_21525), as in step 5 of reaction sequence 1.
Step 2: 3-Methyl-2-oxobutanoic acid <=> 2-Dehydropantoate. 5,10-Methylenetetrahydrofolate + 3-Methyl-2-oxobutanoic acid + H2O <=> Tetrahydrofolate + 2-Dehydropantoate (R01226, EC 2.1.2.11). Catalysed by 3-methyl-2-oxobutanoate hydroxymethyltransferase: panB (HWI92_19115).
Step 3: 2-Dehydropantoate <=> (R)-Pantoate. Reaction R02472.
Step 4: New starting compound: L-Aspartate <=> beta-Alanine. L-Aspartate <=> beta-Alanine + CO2 (R00489, EC 4.1.1.11). Catalysed by aspartate 1-decarboxylase: HWI92_22575.
Step 5: (R)-Pantoate + beta-Alanine <=> Pantothenate. ATP + (R)-Pantoate + beta-Alanine <=> AMP + Diphosphate + Pantothenate (R02473, EC 6.3.2.1). Catalysed by pantoate--beta-alanine ligase: HWI92_22585.

[Reaction sequence 18 (genes listed for only part of it)]
Step 1: D-Glucose 1-phosphate <=> ADP-glucose. Reaction R00948.
Step 2: ADP-glucose <=> Amylose. ADP-glucose + Amylose <=> ADP + Amylose (R02421, EC 2.4.1.21). Catalysed by starch synthase: HWI92_22590.
Step 3: Amylose <=> Starch (R02110, EC 2.4.1.18). Catalysed by 1,4-alpha-glucan branching enzyme: glgB (HWI92_00795), HWI92_01080, glgB (HWI92_03345).
Step 4: Starch <=> Maltodextrin. Starch + n H2O <=> (n+1) Maltodextrin (R11261, EC 3.2.1.68). Catalysed by isoamylase: glgX (HWI92_02955), glgX (HWI92_03825).
Step 5: Maltodextrin <=> 1-alpha-D-[(1->4)-alpha-D-Glucosyl](n-1)-alpha-D-glucopyranoside. Reaction R01824.
Step 6: 1-alpha-D-[(1->4)-alpha-D-Glucosyl](n-1)-alpha-D-glucopyranoside <=> alpha,alpha-Trehalose. 1-alpha-D-[(1->4)-alpha-D-Glucosyl](n-1)-alpha-D-glucopyranoside + H2O <=> alpha,alpha-Trehalose + Maltodextrin (R11256, EC 3.2.1.141). Catalysed by maltooligosyltrehalose trehalohydrolase: treZ (HWI92_02960).

[Reaction sequence 19 (genes listed for only part of it)]
Step 1: Ammonia <=> L-Glutamine. ATP + L-Glutamate + Ammonia <=> ADP + Orthophosphate + L-Glutamine (R00253, EC 6.3.1.2). Catalysed by glutamine synthetase: HWI92_03145, HWI92_03155, HWI92_22335.
Step 2: L-Glutamine <=> Carbamoyl phosphate. 2 ATP + L-Glutamine + HCO3- + H2O <=> 2 ADP + Orthophosphate + L-Glutamate + Carbamoyl phosphate (R00575, EC 6.3.5.5). Catalysed by carbamoyl-phosphate synthase large subunit: carB (HWI92_09255); carbamoyl-phosphate synthase small subunit: carA (HWI92_15915).
Step 3: Carbamoyl phosphate <=> L-Citrulline. Reaction R01398.
Step 4: L-Citrulline <=> N-(L-Arginino)succinate. ATP + L-Citrulline + L-Aspartate <=> AMP + Diphosphate + N-(L-Arginino)succinate (R01954, EC 6.3.4.5). Catalysed by argininosuccinate synthase: argG (HWI92_15680).
Step 5: N-(L-Arginino)succinate <=> L-Arginine. N-(L-Arginino)succinate <=> Fumarate + L-Arginine (R01086, EC 4.3.2.1). Catalysed by argininosuccinate lyase: argH (HWI92_17105).
Step 6: L-Arginine <=> CO2 + Ammonia. Reaction R13308.

[Reaction sequence 20]
Step 1: Chorismate <=> Prephenate (R01715, EC 5.4.99.5). Catalysed by chorismate mutase: HWI92_15805; chorismate mutase / prephenate dehydratase: pheA (HWI92_23825).
Step 2: Prephenate <=> Phenylpyruvate. Prephenate <=> Phenylpyruvate + H2O + CO2 (R01373, EC 4.2.1.51). Catalysed by chorismate mutase / prephenate dehydratase: pheA.
Step 3: Phenylpyruvate <=> L-Phenylalanine. L-Phenylalanine + 2-Oxoglutarate <=> Phenylpyruvate + L-Glutamate (R00694, EC 2.6.1.1, 2.6.1.9). Catalysed by aspartate aminotransferase: HWI92_19440; histidinol-phosphate aminotransferase: HWI92_05135, hisC, HWI92_24430.

[Reaction sequence 21 (genes listed for only part of it)]
Step 1: Lycopene <=> gamma-Carotene. Reaction R05341.
Step 2: gamma-Carotene <=> beta-Carotene. Reaction R03824.
Step 3: beta-Carotene <=> beta-Cryptoxanthin. beta-Carotene + 2 Reduced ferredoxin + H+ + Oxygen <=> beta-Cryptoxanthin + 2 Oxidized ferredoxin + H2O (R07558, EC 1.14.15.24). Catalysed by beta-carotene 3-hydroxylase: HWI92_08675.
Step 4: beta-Cryptoxanthin <=> Zeaxanthin. beta-Cryptoxanthin + 2 Reduced ferredoxin + H+ + Oxygen <=> Zeaxanthin + 2 Oxidized ferredoxin + H2O (R07559, EC 1.14.15.24). Catalysed by beta-carotene 3-hydroxylase: HWI92_08675.

[Further reactions]
  3-Oxo-OPC8-CoA <=> OPC6-CoA. OPC6-CoA + Acetyl-CoA <=> CoA + 3-Oxo-OPC8-CoA (R07891, EC 2.3.1.16). Catalysed by acetyl-CoA acyltransferase: HWI92_19770.
  3-Oxo-OPC6-CoA <=> OPC4-CoA. OPC4-CoA + Acetyl-CoA <=> CoA + 3-Oxo-OPC6-CoA (R07895, EC 2.3.1.16). Catalysed by acetyl-CoA acyltransferase: HWI92_19770.
  3-Oxo-OPC4-CoA <=> (+)-7-Isojasmonic acid CoA. (+)-7-Isojasmonic acid CoA + Acetyl-CoA <=> CoA + 3-Oxo-OPC4-CoA (R07899, EC 2.3.1.16). Catalysed by acetyl-CoA acyltransferase: HWI92_19770.
  Acetyl-CoA <=> Acetoacetyl-CoA. 2 Acetyl-CoA <=> CoA + Acetoacetyl-CoA (R00238, EC 2.3.1.16, 2.3.1.9). Catalysed by acetyl-CoA C-acetyltransferase: HWI92_09105; acetyl-CoA acyltransferase: HWI92_19770.
  Hydrogen peroxide <=> Oxygen. 2 Hydrogen peroxide <=> Oxygen + 2 H2O (R00009, EC 1.11.1.6). Catalysed by catalase: HWI92_05055, HWI92_10035, HWI92_10360.
  Glycine <=> L-Serine. 5,10-Methylenetetrahydrofolate + Glycine + H2O <=> Tetrahydrofolate + L-Serine (R00945, EC 2.1.2.1). Catalysed by glycine hydroxymethyltransferase: HWI92_18890.
  Hydroxypyruvate <=> D-Glycerate. D-Glycerate + NAD+ <=> Hydroxypyruvate + NADH + H+ (R01388, EC 1.1.1.29). Catalysed by glycerate dehydrogenase: HWI92_20225.
  Glycine <=> Ammonia. Glycine + Tetrahydrofolate + NAD+ <=> 5,10-Methylenetetrahydrofolate + Ammonia + CO2 + NADH + H+ (R01221, EC 1.4.1.27). Catalysed by glycine cleavage system P protein (glycine dehydrogenase): gcvP (HWI92_17535); dihydrolipoyl dehydrogenase: lpdA (HWI92_17885); glycine cleavage system T protein (aminomethyltransferase): gcvT (HWI92_22550); glycine cleavage system H protein: gcvH (HWI92_15505).
  2-Methoxy-6-all-trans-polyprenyl-1,4-benzoquinol <=> 5-Methoxy-2-methyl-3-(all-trans-polyprenyl)benzene-1,4-diol. S-Adenosyl-L-methionine + 2-Methoxy-6-all-trans-polyprenyl-1,4-benzoquinol <=> S-Adenosyl-L-homocysteine + 5-Methoxy-2-methyl-3-(all-trans-polyprenyl)benzene-1,4-diol (R09737, EC 2.1.1.201). Catalysed by demethylmenaquinone methyltransferase / 2-methoxy-6-polyprenyl-1,4-benzoquinol methylase: ubiE.
  D-Fructose 6-phosphate <=> D-Mannose 6-phosphate. D-Mannose 6-phosphate <=> D-Fructose 6-phosphate (R00772, EC 5.3.1.8). Catalysed by mannose-1-phosphate guanylyltransferase / mannose-6-phosphate isomerase: HWI92_00360.
  D-Mannose 6-phosphate <=> D-Mannose 1-phosphate (R01818, EC 5.4.2.8). Catalysed by phosphomannomutase: glmM (HWI92_15710).
  D-Mannose 1-phosphate <=> GDP-mannose. GTP + D-Mannose 1-phosphate <=> Diphosphate + GDP-mannose (R00885, EC 2.7.7.13). Catalysed by mannose-1-phosphate guanylyltransferase: HWI92_18410; mannose-1-phosphate guanylyltransferase / mannose-6-phosphate isomerase: HWI92_00360.
  L-Galactose <=> L-Galactono-1,4-lactone. L-Galactose + NAD+ <=> L-Galactono-1,4-lactone + NADH + H+ (R07675, EC 1.1.1.122). Catalysed by D-threo-aldose 1-dehydrogenase: HWI92_06445.
  1-Deoxypentalenate <=> 1-Deoxy-11beta-hydroxypentalenate. 1-Deoxypentalenate + 2-Oxoglutarate + Oxygen <=> 1-Deoxy-11beta-hydroxypentalenate + Succinate + CO2 (R10157, EC 1.14.11.35). Catalysed by 1-deoxypentalenic acid 11beta-hydroxylase: HWI92_19215.
  Anthraniloyl-CoA <=> 2-Methylquinolin-4-ol. Anthraniloyl-CoA + 2 Malonyl-CoA <=> 2-Methylquinolin-4-ol + 3 CO2 + 3 CoA (R12049, EC 2.3.1.-). Catalysed by acyl carrier protein: HWI92_18260.
  Indoleglycerol phosphate <=> Indole. Indoleglycerol phosphate <=> Indole + D-Glyceraldehyde 3-phosphate (R02340, EC 4.2.1.20). Catalysed by tryptophan synthase alpha chain: HWI92_18980; tryptophan synthase beta chain: trpB.
  L-Methionine <=> S-Adenosyl-L-methionine. Orthophosphate + Diphosphate + S-Adenosyl-L-methionine <=> ATP + L-Methionine + H2O (R00177, EC 2.5.1.6). Catalysed by S-adenosylmethionine synthetase: HWI92_15125.

This pathway is Biosynthesis of secondary metabolites - Dyadobacter sandarakinus.
KEGG pathway dsn01110
Class: Pathway map
